De Novo Triacylglycerol Biosynthesis TG(16:0/16:1(9Z)/18:3(6Z,9Z,12Z)) (SMP0017797, PW018672)

Organism: Homo sapiens
Category: Metabolic

Description
A triglyceride (TG, triacylglycerol, TAG, or triacylglyceride) is an ester derived from glycerol and three fatty acids. Triglycerides are the main constituents of body fat in humans and other animals, as well as vegetable fat. They are also present in the blood to enable the bidirectional transference of adipose fat and blood glucose from the liver, and are a major component of human skin oils. (Wikipedia) De novo biosynthesis of triglycerides is also known as the phosphatidic acid pathway, and it is mainly associated with the liver and adipose tissue. All membrane-localized enzymes are coloured dark green in the image. First, dihydroxyacetone phosphate (or glycerone phosphate) from glycolysis is used by the cytosolic enzyme glycerol-3-phosphate dehydrogenase [NAD(+)] to synthesize sn-glycerol 3-phosphate. Second, the mitochondrial outer membrane enzyme glycerol-3-phosphate acyltransferase esterifies an acyl-group to the sn-1 position of sn-glycerol 3-phosphate to form 1-acyl-sn-glycerol 3-phosphate (lysophosphatidic acid or LPA). The next three steps are localized to the endoplasmic reticulum membrane. The enzyme 1-acyl-sn-glycerol-3-phosphate acyltransferase converts LPA into phosphatidic acid (1,2-diacyl-sn-glycerol 3-phosphate) by esterifying an acyl-group to the sn-2 position of the glycerol backbone. Next, magnesium-dependent phosphatidate phosphatase catalyzes the conversion of phosphatidic acid into diacylglycerol. Last, the enzyme diacylglycerol O-acyltransferase synthesizes triacylglycerol from diacylglycerol and a fatty acyl-CoA.

Reactions and transport
1. NADH + Dihydroxyacetone phosphate + Hydrogen Ion => NAD + Glycerol 3-phosphate; enzyme: Glycerol-3-phosphate dehydrogenase [NAD(+)], cytoplasmic (GPD1)
2. Palmityl-CoA + Glycerol 3-phosphate => Coenzyme A + LPA(16:0/0:0); enzyme: Glycerol-3-phosphate acyltransferase 1, mitochondrial (GPAM)
3. LPA(16:0/0:0) + Palmitoleyl-CoA => Coenzyme A + PA(16:0/16:1(9Z)); enzyme: 1-acyl-sn-glycerol-3-phosphate acyltransferase alpha (AGPAT1)
4. Water + PA(16:0/16:1(9Z)) => DG(16:0/16:1(9Z)/0:0) + Phosphate; enzyme: Phosphatidate phosphatase LPIN1 (LPIN1)
5. gamma-Linolenoyl-CoA + DG(16:0/16:1(9Z)/0:0) => Coenzyme A + TG(16:0/16:1(9Z)/18:3(6Z,9Z,12Z)); enzyme: Diacylglycerol O-acyltransferase 1 (DGAT1)

Linked pathways
Glycolysis via Dihydroxyacetone phosphate

Proteins
Glycerol-3-phosphate acyltransferase 1, mitochondrial (GPAM, Q9HCL2); Glycerol-3-phosphate dehydrogenase [NAD(+)], cytoplasmic (GPD1, P21695); 1-acyl-sn-glycerol-3-phosphate acyltransferase alpha (AGPAT1, Q99943); Diacylglycerol O-acyltransferase 1 (DGAT1, O75907); Phosphatidate phosphatase LPIN1 (LPIN1, Q14693)

Metabolites
Coenzyme A; DG(16:0/16:1(9Z)/0:0); Dihydroxyacetone phosphate; Glycerol 3-phosphate; Hydrogen Ion; LPA(16:0/0:0); NAD; NADH; PA(16:0/16:1(9Z)); Palmitoleyl-CoA; Palmityl-CoA; Phosphate; TG(16:0/16:1(9Z)/18:3(6Z,9Z,12Z)); Water; gamma-Linolenoyl-CoA

References
PMID 18238778, PMID 21873652, PMID 16214399, PMID 8944226, PMID 24549054, PMID 7772607, PMID 14702039, PMID 17974005